Tyrosine Biosynthesis (PW408699)

Organism: Escherichia coli O157:H7 str. Sakai
Category: Metabolic
Propagated by homology from PW000806

Description:
Tyrosine is one of the amino acid used in protein synthesis. The tyrosine biosynthesis pathways is connected with the chorismate biosynthesis pathway. Chorismate biosynthesis produce the chorismate, which can further be converted to prephenate by T-protein. Combined with cofactor, NAD, prephenate has been further converted to 4-Hydroxyphenylpyruvic acid by T-protein with generated NADH and carbon dioxide. Tyrosine aminotransferase catalyzes 4-Hydroxyphenylpyruvic acid to tyrosine, and also converts glutamic acid to oxoglutaric acid. Tyrosine will be further catalyzed into various molecules such as 2-iminoacetate, p-Cresol, 5'Deoxyadenosine and L-Methionine; or it will be exported from cell via the lysine exporter.